finalModels (diCenzo-GC/S_meliloti_pSymA_swapping): Phenylalanine metabolism
Organism: an organism or community that the file does not name
6 reactions and 11 genes.
The model file names no subsystems; reactions are grouped by the subsystem or pathway that their identifiers have in BiGG, VMH, KEGG or MetaCyc, so a group may be only a fragment of its pathway.

1. Succinyl-CoA:acetyl-CoA C-acyltransferase, EC 2.3.1.-, 2.3.1.16, 2.3.1.174
   Acetyl-CoA + Succinyl-CoA ⇌ CoA + 3-Oxoadipyl-CoA  (cytosol)
   Genes: Annotated_BL225C.CDS.13441

2. (S)-3-hydroxyacyl-CoA:NAD+ oxidoreductase, EC 1.1.1.157, 1.1.1.35
   NAD + (3S)-3-Hydroxyadipyl-CoA ⇌ NADH + H+ + 3-Oxoadipyl-CoA  (cytosol)
   Genes: (Annotated_BL225C.CDS.9206 or Annotated_BL225C.CDS.7300) and Annotated_BL225C.CDS.7300

3. L-Phenylalanine:2-oxoglutarate aminotransferase, EC 2.6.1.1, 2.6.1.5, 2.6.1.57
   2-Oxoglutarate + L-Phenylalanine ⇌ L-Glutamate + Phenylpyruvate  (cytosol)
   Genes: Annotated_BL225C.CDS.10175 and (Annotated_BL225C.CDS.7813 or Annotated_BL225C.CDS.9625 or Annotated_BL225C.CDS.11992)

4. Phenylpyruvate:oxygen oxidoreductase (hydroxylating,decarboxylating), EC 1.13.11.27
   O2 + Phenylpyruvate → CO2 + 2-Hydroxyphenylacetate  (cytosol)
   Genes: Annotated_BL225C.CDS.9905 or Annotated_BL225C.CDS.13449

5. L-Phenylalanine carboxy-lyase, EC 4.1.1.28, 4.1.1.53
   H+ + L-Phenylalanine → CO2 + Phenethylamine  (cytosol)
   Genes: Annotated_BL225C.CDS.13690

6. Phenylacetaldehyde:NAD+ oxidoreductase, EC 1.2.1.39, 1.2.1.5
   NAD + H2O + alpha-Tolualdehyde ⇌ NADH + H+ + PACT  (cytosol)
   Genes: Annotated_BL225C.CDS.11791